Cardiolipin Biosynthesis CL(18:4(6Z,9Z,12Z,15Z)/20:5(5Z,8Z,11Z,14Z,17Z)/16:1(9Z)/22:6(4Z,7Z,10Z,13Z,16Z,19Z)) (SMP0660858)

Organism: Rattus norvegicus
Category: Metabolite Pathway / Metabolic

Summary:
Cardiolipin (CL) is an important component of the inner mitochondrial membrane where it constitutes about 20% of the total lipid composition. It is essential for the optimal function of numerous enzymes that are involved in mitochondrial energy metabolism (Wikipedia). Cardiolipin biosynthesis occurs mainly in the mitochondria, but there also exists an alternative synthesis route for CDP-diacylglycerol that takes place in the endoplasmic reticulum. This second route may supplement this pathway. All membrane-localized enzymes are coloured dark green in the image. First, dihydroxyacetone phosphate (or glycerone phosphate) from glycolysis is used by the cytosolic enzyme glycerol-3-phosphate dehydrogenase [NAD(+)] to synthesize sn-glycerol 3-phosphate. Second, the mitochondrial outer membrane enzyme glycerol-3-phosphate acyltransferase esterifies an acyl-group to the sn-1 position of sn-glycerol 3-phosphate to form 1-acyl-sn-glycerol 3-phosphate (lysophosphatidic acid or LPA). Third, the enzyme 1-acyl-sn-glycerol-3-phosphate acyltransferase converts LPA into phosphatidic acid (PA or 1,2-diacyl-sn-glycerol 3-phosphate) by esterifying an acyl-group to the sn-2 position of the glycerol backbone. PA is then transferred to the inner mitochondrial membrane to continue cardiolipin synthesis. Fourth, magnesium-dependent phosphatidate cytidylyltransferase catalyzes the conversion of PA into CDP-diacylglycerol. Fifth, CDP-diacylglycerol--glycerol-3-phosphate 3-phosphatidyltransferase synthesizes phosphatidylglycerophosphate (PGP). Sixth, phosphatidylglycerophosphatase and protein-tyrosine phosphatase dephosphorylates PGP to form phosphatidylglycerol (PG). Last, cardiolipin synthase catalyzes the synthesis of cardiolipin by transferring a phosphatidyl group from a second CDP-diacylglycerol to PG. It requires a divalent metal cation cofactor.

References:
PMID 15057822, PMID 22673903, PMID 15489334, PMID 15632090